Pathway: Ribosome - Bifidobacterium animalis subsp. lactis Bi-07
KEGG pathway bls03010
Organism: Bifidobacterium animalis subsp. lactis Bi-07 (Prokaryotes > Bacteria > Actinomycetota > Bifidobacterium)
Genes are placed on KEGG's reference pathway by orthology. The organism may not use every step.
Class: Genetic Information Processing > Translation

## Genes
  W91_1012: SSU ribosomal protein S1p [K02945]
  W91_0797: SSU ribosomal protein S2p (SAe) [K02967]
  W91_0405: SSU ribosomal protein S3p (S3e) [K02982]
  W91_0967: SSU ribosomal protein S4p (S9e) [K02986]
  W91_0415: SSU ribosomal protein S5p (S2e) [K02988]
  W91_1525: SSU ribosomal protein S6p [K02990]
  W91_0642: SSU ribosomal protein S7p (S5e) [K02992]
  W91_0412: SSU ribosomal protein S8p (S15Ae) [K02994]
  W91_0391: SSU ribosomal protein S9p (S16e) [K02996]
  W91_0398: SSU ribosomal protein S10p (S20e) [K02946]
  W91_0422: SSU ribosomal protein S11p (S14e) [K02948]
  W91_0641: SSU ribosomal protein S12p (S23e) [K02950]
  W91_0421: SSU ribosomal protein S13p (S18e) [K02952]
  W91_0334: SSU ribosomal protein S15p (S13e) [K02956]
  W91_0273: SSU ribosomal protein S16p [K02959]
  W91_0408: SSU ribosomal protein S17p (S11e) [K02961]
  W91_1523: SSU ribosomal protein S18p [K02963]
  W91_0403: SSU ribosomal protein S19p (S15e) [K02965]
  W91_0918: SSU ribosomal protein S20p [K02968]
  W91_0321: LSU ribosomal protein L1p (L10Ae) [K02863]
  W91_0402: LSU ribosomal protein L2p (L8e) [K02886]
  W91_0399: LSU ribosomal protein L3p (L3e) [K02906]
  W91_0400: LSU ribosomal protein L4p (L1e) [K02926]
  W91_0411: LSU ribosomal protein L5p (L11e) [K02931]
  W91_0413: LSU ribosomal protein L6p (L9e) [K02933]
  W91_0364: LSU ribosomal protein L7/L12 (P1/P2) [K02935]
  W91_1522: LSU ribosomal protein L9p [K02939]
  W91_0363: LSU ribosomal protein L10p (P0) [K02864]
  W91_0320: LSU ribosomal protein L11p (L12e) [K02867]
  W91_0390: LSU ribosomal protein L13p (L13Ae) [K02871]
  W91_0409: LSU ribosomal protein L14p (L23e) [K02874]
  W91_0417: LSU ribosomal protein L15p (L27Ae) [K02876]
  W91_0406: LSU ribosomal protein L16p (L10e) [K02878]
  W91_0424: LSU ribosomal protein L17p [K02879]
  W91_0414: LSU ribosomal protein L18p (L5e) [K02881]
  W91_0302: LSU ribosomal protein L19p [K02884]
  W91_1185: LSU ribosomal protein L20p [K02887]
  W91_0311: LSU ribosomal protein L21p [K02888]
  W91_0404: LSU ribosomal protein L22p (L17e) [K02890]
  W91_0401: LSU ribosomal protein L23p (L23Ae) [K02892]
  W91_0410: LSU ribosomal protein L24p (L26e) [K02895]
  W91_0921: LSU ribosomal protein L25p [K02897]
  W91_0312: LSU ribosomal protein L27p [K02899]
  W91_0266: LSU ribosomal protein L28p [K02902]
  W91_0407: LSU ribosomal protein L29p (L35e) [K02904]
  W91_0416: LSU ribosomal protein L30p (L7e) [K02907]
  W91_0527: LSU ribosomal protein L31p [K02909]
  W91_0542: LSU ribosomal protein L31p [K02909]
  W91_0285: LSU ribosomal protein L32p [K02911]
  W91_0378: LSU ribosomal protein L33p [K02913]
  W91_1663: LSU ribosomal protein L34p [K02914]
  W91_1186: hypothetical protein [K02916]
  W91_1313: small subunit ribosomal RNA [K01977]
  W91_1533: small subunit ribosomal RNA [K01977]
  W91_1610: small subunit ribosomal RNA [K01977]
  W91_1616: small subunit ribosomal RNA [K01977]
  W91_1312: large subunit ribosomal RNA [K01980]
  W91_1609: large subunit ribosomal RNA [K01980]
  W91_1615: large subunit ribosomal RNA [K01980]
  W91_1532: large subunit ribosomal RNA [K01980]
  W91_1311: 5S ribosomal RNA [K01985]
  W91_1608: 5S ribosomal RNA [K01985]
  W91_1531: 5S ribosomal RNA [K01985]
  W91_1614: 5S ribosomal RNA [K01985]
